Citrate cycle (TCA cycle) in Blautia obeum
Subsystem of 40520.0 (lanl/friendlyNets), a genome-scale metabolic model of Blautia obeum. It holds 7 reactions and 10 genes.
The model file names no subsystems; reactions are grouped by the subsystem or pathway that their identifiers have in BiGG, VMH, KEGG or MetaCyc, so a group may be only a fragment of its pathway.

1. (S)-malate:NAD+ oxidoreductase, EC 1.1.1.299, 1.1.1.37
   L-Malate + NAD ⇌ NADH + Oxaloacetate + H+  (cytosol)
   Genes: WP_022380451.1

2. acetyl-CoA:oxaloacetate C-acetyltransferase (thioester-hydrolysing), EC 2.3.3.1, 2.3.3.16, 2.3.3.3
   H2O + Acetyl-CoA + Oxaloacetate → CoA + H+ + Citrate  (cytosol)
   Genes: WP_022381230.1 or WP_172679323.1 or WP_008703524.1

3. citrate hydro-lyase (cis-aconitate-forming), EC 4.2.1.3, 4.2.1.4
   Citrate ⇌ H2O + cis-Aconitate  (cytosol)
   Genes: WP_081018926.1

4. isocitrate hydro-lyase (cis-aconitate-forming), EC 4.2.1.3
   Isocitrate ⇌ cis-Aconitate + H2O  (cytosol)
   Genes: WP_081018926.1

5. (S)-malate hydro-lyase (fumarate-forming), EC 4.2.1.2
   L-Malate ⇌ H2O + Fumarate  (cytosol)
   Genes: WP_022380686.1 or WP_055052527.1 or WP_008703031.1 or WP_055052528.1

6. Isocitrate:NADP+ oxidoreductase (decarboxylating), EC 1.1.1.42
   Isocitrate + NADP ⇌ NADPH + H+ + Oxalosuccinate  (cytosol)
   Genes: WP_055059576.1

7. oxalosuccinate carboxy-lyase (2-oxoglutarate-forming), EC 1.1.1.42, 4.1.1.-
   Oxalosuccinate + H+ → 2-Oxoglutarate + CO2  (cytosol)
   Genes: WP_055059576.1